Sulfur cycle - Rhizobium phaseoli
KEGG pathway rpha01320
Organism: Rhizobium phaseoli (Prokaryotes > Bacteria > Alphaproteobacteria > Rhizobium)
Derived from the reference map by orthology, which does not show that the pathway is active here.
Class: Pathway map

[Reactions]
* Sulfate => Adenylyl sulfate. ATP + Sulfate <=> Diphosphate + Adenylyl sulfate (R00529, EC 2.7.7.4). Catalysed by sulfate adenylyltransferase subunit 1: cysN (AMC79_CH01171); sulfate adenylyltransferase subunit 2: cysD (AMC79_CH01172).
* 3'-Phosphoadenylyl sulfate => Sulfite. Thioredoxin + 3'-Phosphoadenylyl sulfate <=> Thioredoxin disulfide + Sulfite + Adenosine 3',5'-bisphosphate (R02021, EC 1.8.4.8). Catalysed by phosphoadenosine phosphosulfate reductase: cysH (AMC79_CH01173).
* Sulfite => Hydrogen sulfide. Hydrogen sulfide + 3 NADP+ + 3 H2O <=> Sulfite + 3 NADPH + 3 H+ (R00858, EC 1.8.1.2). Catalysed by sulfite reductase (NADPH) hemoprotein beta-component: AMC79_CH02151.
* Hydrogen sulfide => L-Cysteine. O-Acetyl-L-serine + Hydrogen sulfide <=> L-Cysteine + Acetate (R00897, EC 2.5.1.47). Catalysed by cysteine synthase: cysK (AMC79_CH00366), cysB (AMC79_CH01906).

[Modules complete in this genome]
* Cysteine biosynthesis, serine => cysteine (M00021)
